# Carbon metabolism - Vibrio vulnificus CMCP6
KEGG pathway vvu01200
Organism: Vibrio vulnificus CMCP6 (Prokaryotes > Bacteria > other Gammaproteobacteria > Vibrio)
Genes are placed on KEGG's reference pathway by orthology. The organism may not use every step.
Class: Pathway map

Carbon metabolism is the most basic aspect of life. This map presents an overall view of central carbon metabolism, where the number of carbons is shown for each compound denoted by a circle, excluding a cofactor (CoA, CoM, THF, or THMPT) that is replaced by an asterisk. The map contains carbon utilization pathways of glycolysis (map00010), pentose phosphate pathway (map00030), and citrate cycle (map00020), and six known carbon fixation pathways (map00710 and map00720) as well as some pathways of methane metabolism (map00680). The six carbon fixation pathways are: (1) reductive pentose phosphate cycle (Calvin cycle) in plants and cyanobacteria that perform oxygenic photosynthesis, (2) reductive citrate cycle in photosynthetic green sulfur bacteria and some chemolithoautotrophs, (3) 3-hydroxypropionate bi-cycle in photosynthetic green nonsulfur bacteria, two variants of 4-hydroxybutyrate pathways in Crenarchaeota called (4) hydroxypropionate-hydroxybutyrate cycle and (5) dicarboxylate-hydroxybutyrate cycle, and (6) reductive acetyl-CoA pathway in methanogenic bacteria.

Pentose phosphate pathway (Pentose phosphate cycle) (module M00004, complete in this genome)
1) beta-D-Glucose 6-phosphate => D-Glucono-1,5-lactone 6-phosphate. beta-D-Glucose 6-phosphate + NADP+ <=> D-Glucono-1,5-lactone 6-phosphate + NADPH + H+ (R02736, EC 1.1.1.363, 1.1.1.49). Catalysed by glucose-6-phosphate 1-dehydrogenase: zwf (VV1_2684). Alternatively: beta-D-Glucose 6-phosphate + NAD+ <=> D-Glucono-1,5-lactone 6-phosphate + NADH + H+ (R10907, EC 1.1.1.363). Catalysed by glucose-6-phosphate 1-dehydrogenase: zwf.
2) D-Glucono-1,5-lactone 6-phosphate => 6-Phospho-D-gluconate. D-Glucono-1,5-lactone 6-phosphate + H2O <=> 6-Phospho-D-gluconate (R02035, EC 3.1.1.31). Catalysed by 6-phosphogluconolactonase: VV1_2683.
3) 6-Phospho-D-gluconate => D-Ribulose 5-phosphate. 6-Phospho-D-gluconate + NADP+ <=> D-Ribulose 5-phosphate + CO2 + NADPH + H+ (R01528, EC 1.1.1.44). Catalysed by 6-phosphogluconate dehydrogenase: gnd (VV1_2682). Alternatively: 6-Phospho-D-gluconate + NAD+ <=> D-Ribulose 5-phosphate + CO2 + NADH + H+ (R10221, EC 1.1.1.343). Catalysed by 6-phosphogluconate dehydrogenase: gnd.
4) D-Ribulose 5-phosphate <=> D-Xylulose 5-phosphate (R01529, EC 5.1.3.1). Catalysed by ribulose-phosphate 3-epimerase: rpe (VV1_1386).
5) From the product of step 3: D-Ribulose 5-phosphate <=> D-Ribose 5-phosphate. D-Ribose 5-phosphate <=> D-Ribulose 5-phosphate (R01056, EC 5.3.1.6). Catalysed by ribose 5-phosphate isomerase A: rpiA (VV1_1547).
6) D-Ribose 5-phosphate + D-Xylulose 5-phosphate <=> Sedoheptulose 7-phosphate + D-Glyceraldehyde 3-phosphate. Sedoheptulose 7-phosphate + D-Glyceraldehyde 3-phosphate <=> D-Ribose 5-phosphate + D-Xylulose 5-phosphate (R01641, EC 2.2.1.1). Catalysed by transketolase: tkt (VV1_1537), tkt (VV2_0553).
7) Sedoheptulose 7-phosphate + D-Glyceraldehyde 3-phosphate <=> D-Erythrose 4-phosphate + D-Fructose 6-phosphate (R08575, EC 2.2.1.2). Catalysed by transaldolase: tal (VV2_0552).
8) D-Erythrose 4-phosphate + D-Xylulose 5-phosphate <=> D-Fructose 6-phosphate + D-Glyceraldehyde 3-phosphate. D-Fructose 6-phosphate + D-Glyceraldehyde 3-phosphate <=> D-Erythrose 4-phosphate + D-Xylulose 5-phosphate (R01067, EC 2.2.1.1). Catalysed by transketolase: tkt.
9) D-Fructose 6-phosphate <=> alpha-D-Glucose 6-phosphate. alpha-D-Glucose 6-phosphate <=> D-Fructose 6-phosphate (R13199, EC 5.3.1.9). Catalysed by glucose-6-phosphate isomerase: VV1_1396.
10) alpha-D-Glucose 6-phosphate <=> beta-D-Glucose 6-phosphate (R02739, EC 5.3.1.9). Catalysed by glucose-6-phosphate isomerase: VV1_1396.

Citrate cycle (TCA cycle, Krebs cycle) (module M00009, complete in this genome)
1) Acetyl-CoA + Oxaloacetate <=> Citrate. Citrate + CoA <=> Acetyl-CoA + H2O + Oxaloacetate (R00351, EC 2.3.3.1, 2.3.3.5). Catalysed by citrate synthase: gltA (VV1_0162); 2-methylcitrate synthase: VV1_2731.
2) Citrate => Isocitrate. Citrate <=> cis-Aconitate + H2O (R01325, EC 4.2.1.3). Catalysed by aconitate hydratase 2 / 2-methylisocitrate dehydratase: acnB (VV1_1653). Then: Isocitrate <=> cis-Aconitate + H2O (R01900, EC 4.2.1.3). Catalysed by aconitate hydratase 2 / 2-methylisocitrate dehydratase: acnB. Alternatively: Citrate <=> Isocitrate (R01324, EC 4.2.1.3). Catalysed by aconitate hydratase 2 / 2-methylisocitrate dehydratase: acnB.
3) Isocitrate => 2-Oxoglutarate. Isocitrate + NADP+ <=> Oxalosuccinate + NADPH + H+ (R01899, EC 1.1.1.42). Catalysed by isocitrate dehydrogenase: VV1_2118. Then: Oxalosuccinate <=> 2-Oxoglutarate + CO2 (R00268, EC 1.1.1.42). Catalysed by isocitrate dehydrogenase: VV1_2118. Alternatively: Isocitrate + NADP+ <=> 2-Oxoglutarate + CO2 + NADPH + H+ (R00267, EC 1.1.1.42). Catalysed by isocitrate dehydrogenase: VV1_2118.
4) 2-Oxoglutarate + Enzyme N6-(lipoyl)lysine => [Dihydrolipoyllysine-residue succinyltransferase] S-succinyldihydrolipoyllysine. 2-Oxoglutarate + Thiamin diphosphate <=> 3-Carboxy-1-hydroxypropyl-ThPP + CO2 (R00621, EC 1.2.4.2). Catalysed by 2-oxoglutarate dehydrogenase E1 component: sucA (VV1_0157). Then: 3-Carboxy-1-hydroxypropyl-ThPP + Enzyme N6-(lipoyl)lysine <=> [Dihydrolipoyllysine-residue succinyltransferase] S-succinyldihydrolipoyllysine + Thiamin diphosphate (R03316, EC 1.2.4.2). Catalysed by 2-oxoglutarate dehydrogenase E1 component: sucA. Alternatively: 2-Oxoglutarate + Enzyme N6-(lipoyl)lysine <=> [Dihydrolipoyllysine-residue succinyltransferase] S-succinyldihydrolipoyllysine + CO2 (R01700, EC 1.2.4.2). Catalysed by 2-oxoglutarate dehydrogenase E1 component: sucA.
5) [Dihydrolipoyllysine-residue succinyltransferase] S-succinyldihydrolipoyllysine => Succinyl-CoA + Enzyme N6-(dihydrolipoyl)lysine. Succinyl-CoA + Enzyme N6-(dihydrolipoyl)lysine <=> CoA + [Dihydrolipoyllysine-residue succinyltransferase] S-succinyldihydrolipoyllysine (R02570, EC 2.3.1.61). Catalysed by 2-oxoglutarate dehydrogenase E2 component (dihydrolipoamide succinyltransferase): sucB (VV1_0156).
6) Enzyme N6-(dihydrolipoyl)lysine => Enzyme N6-(lipoyl)lysine. Enzyme N6-(dihydrolipoyl)lysine + NAD+ <=> Enzyme N6-(lipoyl)lysine + NADH + H+ (R07618, EC 1.8.1.4). Catalysed by dihydrolipoyl dehydrogenase: lpdA (VV1_1632).
7) Succinyl-CoA <=> Succinate. ATP + Succinate + CoA <=> ADP + Orthophosphate + Succinyl-CoA (R00405, EC 6.2.1.5). Catalysed by succinyl-CoA synthetase alpha subunit: VV1_0154; succinyl-CoA synthetase beta subunit: VV1_0155.
8) Succinate <=> Fumarate. Quinone + Succinate <=> Hydroquinone + Fumarate (R02164, EC 1.3.5.1). Catalysed by succinate dehydrogenase flavoprotein subunit: sdhA (VV1_0159); succinate dehydrogenase iron-sulfur subunit: VV1_0158; succinate dehydrogenase cytochrome b subunit: sdhC (VV1_0161); succinate dehydrogenase membrane anchor subunit: sdhD (VV1_0160); succinate dehydrogenase flavoprotein subunit: frdA (VV1_1269); succinate dehydrogenase iron-sulfur subunit: VV1_1268; succinate dehydrogenase subunit C: VV1_1267; succinate dehydrogenase subunit D: VV1_1266.
9) Fumarate <=> (S)-Malate. (S)-Malate <=> Fumarate + H2O (R01082, EC 4.2.1.2). Catalysed by fumarate hydratase, class I: VV1_2266.
10) (S)-Malate <=> Oxaloacetate. (S)-Malate + NAD+ <=> Oxaloacetate + NADH + H+ (R00342, EC 1.1.1.37). Catalysed by malate dehydrogenase: mdh (VV1_0673).

Glycolysis, core module involving three-carbon compounds (module M00002, complete in this genome)
1) Glycerone phosphate <=> D-Glyceraldehyde 3-phosphate. D-Glyceraldehyde 3-phosphate <=> Glycerone phosphate (R01015, EC 5.3.1.1). Catalysed by triosephosphate isomerase (TIM): tpiA (VV1_1343).
2) D-Glyceraldehyde 3-phosphate <=> 3-Phospho-D-glyceroyl phosphate. D-Glyceraldehyde 3-phosphate + Orthophosphate + NAD+ <=> 3-Phospho-D-glyceroyl phosphate + NADH + H+ (R01061, EC 1.2.1.12). Catalysed by glyceraldehyde 3-phosphate dehydrogenase (phosphorylating): gap (VV1_3140), gap (VV2_0764).
3) 3-Phospho-D-glyceroyl phosphate <=> 3-Phospho-D-glycerate. ATP + 3-Phospho-D-glycerate <=> ADP + 3-Phospho-D-glyceroyl phosphate (R01512, EC 2.7.2.3). Catalysed by phosphoglycerate kinase: VV1_1540.
4) 3-Phospho-D-glycerate <=> 2-Phospho-D-glycerate. 2-Phospho-D-glycerate <=> 3-Phospho-D-glycerate (R01518, EC 5.4.2.12). Catalysed by 2,3-bisphosphoglycerate-independent phosphoglycerate mutase: gpmI (VV1_1281).
5) 2-Phospho-D-glycerate <=> Phosphoenolpyruvate. 2-Phospho-D-glycerate <=> Phosphoenolpyruvate + H2O (R00658, EC 4.2.1.11). Catalysed by enolase 1/2/3: eno (VV1_1579).
6) Phosphoenolpyruvate => Pyruvate. ATP + Pyruvate <=> ADP + Phosphoenolpyruvate (R00200, EC 2.7.1.40). Catalysed by pyruvate kinase: pyk (VV1_0644), pyk (VV1_2992), pyk (VV2_0206).

Methylcitrate cycle (module M00982, complete in this genome)
1) Oxaloacetate + Propanoyl-CoA <=> 2-Methylcitrate. 2-Methylcitrate + CoA <=> Propanoyl-CoA + Oxaloacetate + H2O (R00931, EC 2.3.3.5). Catalysed by 2-methylcitrate synthase: VV1_2731.
2) 2-Methylcitrate => 2-Methyl-trans-aconitate. 2-Methylcitrate <=> 2-Methyl-trans-aconitate + H2O (R11263, EC 4.2.1.117). Catalysed by 2-methylcitrate dehydratase (2-methyl-trans-aconitate forming): acnD (VV1_2730).
3) 2-Methyl-trans-aconitate <=> (Z)-But-2-ene-1,2,3-tricarboxylate (R11264, EC 5.3.3.-). Catalysed by 2-methylaconitate isomerase: prpF (VV1_2729).
4) (Z)-But-2-ene-1,2,3-tricarboxylate <=> (2S,3R)-3-Hydroxybutane-1,2,3-tricarboxylate. (2S,3R)-3-Hydroxybutane-1,2,3-tricarboxylate <=> (Z)-But-2-ene-1,2,3-tricarboxylate + H2O (R04425, EC 4.2.1.99). Catalysed by aconitate hydratase 2 / 2-methylisocitrate dehydratase: acnB.
5) (2S,3R)-3-Hydroxybutane-1,2,3-tricarboxylate <=> Succinate. (2S,3R)-3-Hydroxybutane-1,2,3-tricarboxylate <=> Pyruvate + Succinate (R00409, EC 4.1.3.30). Catalysed by isocitrate/methylisocitrate lyase: aceA (VV1_0449); methylisocitrate lyase: prpB (VV1_2732).
6) Succinate <=> Fumarate. Reaction R02164 (sdhA, VV1_0158, sdhC, sdhD, frdA, VV1_1268, VV1_1267, VV1_1266), as in step 8 of module M00009.
7) Fumarate <=> (S)-Malate. Reaction R01082 (VV1_2266), as in step 9 of module M00009.
8) (S)-Malate <=> Oxaloacetate. Reaction R00342 (mdh), as in step 10 of module M00009.

Glyoxylate cycle (module M00012, complete in this genome)
1) Acetyl-CoA + Oxaloacetate <=> Citrate. Reaction R00351 (gltA, VV1_2731), as in step 1 of module M00009.
2) Citrate => cis-Aconitate. Reaction R01325 (acnB), as in step 2 of module M00009.
3) cis-Aconitate => Isocitrate. Reaction R01900 (acnB), as in step 2 of module M00009.
4) Isocitrate => Glyoxylate. Isocitrate <=> Succinate + Glyoxylate (R00479, EC 4.1.3.1). Catalysed by isocitrate/methylisocitrate lyase: aceA.
5) Acetyl-CoA + Glyoxylate <=> (S)-Malate. (S)-Malate + CoA <=> Acetyl-CoA + H2O + Glyoxylate (R00472, EC 2.3.3.9). Catalysed by malate synthase: aceB (VV1_0450), VV2_1647.
6) (S)-Malate <=> Oxaloacetate. Reaction R00342 (mdh), as in step 10 of module M00009.

Entner-Doudoroff pathway, glucose-6P => glyceraldehyde-3P + pyruvate (module M00008, complete in this genome)
1) beta-D-Glucose 6-phosphate => D-Glucono-1,5-lactone 6-phosphate. Reaction R02736 (zwf), as in step 1 of module M00004.
2) D-Glucono-1,5-lactone 6-phosphate => 6-Phospho-D-gluconate. Reaction R02035 (VV1_2683), as in step 2 of module M00004.
3) 6-Phospho-D-gluconate => 2-Dehydro-3-deoxy-6-phospho-D-gluconate. 6-Phospho-D-gluconate <=> 2-Dehydro-3-deoxy-6-phospho-D-gluconate + H2O (R02036, EC 4.2.1.12). Catalysed by phosphogluconate dehydratase: edd (VV1_1099).
4) 2-Dehydro-3-deoxy-6-phospho-D-gluconate <=> D-Glyceraldehyde 3-phosphate + Pyruvate (R05605, EC 4.1.2.14). Catalysed by 2-dehydro-3-deoxyphosphogluconate aldolase / (4S)-4-hydroxy-2-oxoglutarate aldolase: VV1_1102, VV2_0904, VV2_1072.

Glycine cleavage system (module M00621, complete in this genome)
1) Glycine + Lipoylprotein <=> [Protein]-S8-aminomethyldihydrolipoyllysine + CO2 (R03425, EC 1.4.4.2). Catalysed by glycine cleavage system P protein (glycine dehydrogenase): gcvP (VV2_0186).
2) [Protein]-S8-aminomethyldihydrolipoyllysine + Tetrahydrofolate <=> Dihydrolipoylprotein + 5,10-Methylenetetrahydrofolate + Ammonia (R04125, EC 2.1.2.10). Catalysed by glycine cleavage system T protein (aminomethyltransferase): gcvT (VV2_0190).
3) Dihydrolipoylprotein => Lipoylprotein. Dihydrolipoylprotein + NAD+ <=> Lipoylprotein + NADH + H+ (R03815, EC 1.8.1.4). Catalysed by dihydrolipoyl dehydrogenase: lpdA.
4) From the substrate of step 2: Glycine + Tetrahydrofolate => Ammonia + 5,10-Methylenetetrahydrofolate. Glycine + Tetrahydrofolate + NAD+ <=> 5,10-Methylenetetrahydrofolate + Ammonia + CO2 + NADH + H+ (R01221, EC 1.4.1.27). Catalysed by glycine cleavage system P protein (glycine dehydrogenase): gcvP; dihydrolipoyl dehydrogenase: lpdA; glycine cleavage system T protein (aminomethyltransferase): gcvT; glycine cleavage system H protein: gcvH (VV2_0187).

Serine biosynthesis, glycerate-3P => serine (module M00020, complete in this genome)
1) 3-Phospho-D-glycerate => 3-Phosphonooxypyruvate. 3-Phospho-D-glycerate + NAD+ <=> 3-Phosphonooxypyruvate + NADH + H+ (R01513, EC 1.1.1.95). Catalysed by D-3-phosphoglycerate dehydrogenase / 2-oxoglutarate reductase: VV1_1546, VV2_0975.
2) 3-Phosphonooxypyruvate => O-Phospho-L-serine. O-Phospho-L-serine + 2-Oxoglutarate <=> 3-Phosphonooxypyruvate + L-Glutamate (R04173, EC 2.6.1.52). Catalysed by phosphoserine aminotransferase: serC (VV1_2813).
3) O-Phospho-L-serine => L-Serine. O-Phospho-L-serine + H2O <=> L-Serine + Orthophosphate (R00582, EC 3.1.3.3). Catalysed by phosphoserine phosphatase: serB (VV1_1730).

Cysteine biosynthesis, serine => cysteine (module M00021, complete in this genome)
1) L-Serine => O-Acetyl-L-serine. L-Serine + Acetyl-CoA <=> O-Acetyl-L-serine + CoA (R00586, EC 2.3.1.30). Catalysed by serine O-acetyltransferase: cysE (VV1_1276).
2) O-Acetyl-L-serine + Hydrogen sulfide => L-Cysteine. O-Acetyl-L-serine + Hydrogen sulfide <=> L-Cysteine + Acetate (R00897, EC 2.5.1.47). Catalysed by cysteine synthase: cysK (VV1_0209), VV1_3153.

Phosphate acetyltransferase-acetate kinase pathway, acetyl-CoA => acetate (module M00579, complete in this genome)
1) Acetyl-CoA <=> Acetyl phosphate. Acetyl-CoA + Orthophosphate <=> CoA + Acetyl phosphate (R00230, EC 2.3.1.8). Catalysed by phosphate acetyltransferase: pta (VV1_2220).
2) Acetyl phosphate <=> Acetate. ATP + Acetate <=> ADP + Acetyl phosphate (R00315, EC 2.7.2.1). Catalysed by acetate kinase: ackA (VV1_2221), ackA (VV2_0148).

Reductive pentose phosphate cycle (Calvin cycle) (module M00165, partly present)
1) CO2 + D-Ribulose 1,5-bisphosphate => 3-Phospho-D-glycerate. Reaction R00024. No gene is listed for this step.
2) 3-Phospho-D-glycerate <=> 3-Phospho-D-glyceroyl phosphate. Reaction R01512 (VV1_1540), as in step 3 of module M00002.
3) 3-Phospho-D-glyceroyl phosphate <=> D-Glyceraldehyde 3-phosphate. Reaction R01061 (gap), as in step 2 of module M00002.
4) D-Glyceraldehyde 3-phosphate <=> Glycerone phosphate. Reaction R01015 (tpiA), as in step 1 of module M00002.
5) D-Glyceraldehyde 3-phosphate + Glycerone phosphate <=> D-Fructose 1,6-bisphosphate. D-Fructose 1,6-bisphosphate <=> Glycerone phosphate + D-Glyceraldehyde 3-phosphate (R01068, EC 4.1.2.13). Catalysed by fructose-bisphosphate aldolase, class II: fbaA (VV1_1541).
6) D-Fructose 1,6-bisphosphate => D-Fructose 6-phosphate. D-Fructose 1,6-bisphosphate + H2O <=> D-Fructose 6-phosphate + Orthophosphate (R00762, EC 3.1.3.11). Catalysed by fructose-1,6-bisphosphatase II: glpX (VV1_1349); fructose-1,6-bisphosphatase I: VV1_0707.
7) D-Fructose 6-phosphate + D-Glyceraldehyde 3-phosphate <=> D-Erythrose 4-phosphate + D-Xylulose 5-phosphate. Reaction R01067 (tkt), as in step 8 of module M00004.
8) D-Erythrose 4-phosphate + Glycerone phosphate => Sedoheptulose 1,7-bisphosphate. Sedoheptulose 1,7-bisphosphate <=> Glycerone phosphate + D-Erythrose 4-phosphate (R01829, EC 4.1.2.13). Catalysed by fructose-bisphosphate aldolase, class II: fbaA.
9) From the product of step 7: D-Erythrose 4-phosphate + D-Fructose 6-phosphate <=> Sedoheptulose 7-phosphate + D-Glyceraldehyde 3-phosphate. Reaction R08575 (tal), as in step 7 of module M00004.
10) From the product of step 8: Sedoheptulose 1,7-bisphosphate => Sedoheptulose 7-phosphate. Reaction R01845. No gene is listed for this step.
11) Sedoheptulose 7-phosphate + D-Glyceraldehyde 3-phosphate <=> D-Ribose 5-phosphate + D-Xylulose 5-phosphate. Reaction R01641 (tkt), as in step 6 of module M00004.
12) D-Ribose 5-phosphate <=> D-Ribulose 5-phosphate. Reaction R01056 (rpiA), as in step 5 of module M00004.
13) From the product of step 11: D-Xylulose 5-phosphate <=> D-Ribulose 5-phosphate. Reaction R01529 (rpe), as in step 4 of module M00004.
14) D-Ribulose 5-phosphate => D-Ribulose 1,5-bisphosphate. ATP + D-Ribulose 5-phosphate <=> ADP + D-Ribulose 1,5-bisphosphate (R01523, EC 2.7.1.19). Catalysed by phosphoribulokinase: VV1_1319.

Photorespiration (module M00532, partly present)
1) D-Ribulose 1,5-bisphosphate => 2-Phosphoglycolate + 3-Phospho-D-glycerate. Reaction R03140. No gene is listed for this step.
2) 2-Phosphoglycolate => Glycolate. Reaction R01334. No gene is listed for this step.
3) Glycolate + Oxygen => Glyoxylate + Hydrogen peroxide. Reaction R00475. No gene is listed for this step.
4) Hydrogen peroxide => Oxygen. 2 Hydrogen peroxide <=> Oxygen + 2 H2O (R00009, EC 1.11.1.6). Catalysed by catalase: VV2_1473.
5) From the product of step 3: Glyoxylate + L-Glutamate => 2-Oxoglutarate + Glycine. Glycine + 2-Oxoglutarate <=> Glyoxylate + L-Glutamate (R00372, EC 2.6.1.44). Catalysed by alanine-glyoxylate transaminase / serine-glyoxylate transaminase / serine-pyruvate transaminase: VV1_1425.
- Alternative to step 5: Glyoxylate => Glycine. L-Alanine + Glyoxylate <=> Pyruvate + Glycine (R00369, EC 2.6.1.44). Catalysed by alanine-glyoxylate transaminase / serine-glyoxylate transaminase / serine-pyruvate transaminase: VV1_1425.
6) Glycine => L-Serine. 5,10-Methylenetetrahydrofolate + Glycine + H2O <=> Tetrahydrofolate + L-Serine (R00945, EC 2.1.2.1). Catalysed by glycine hydroxymethyltransferase: VV1_0286, VV2_0188.
7) L-Serine + Glyoxylate <=> Hydroxypyruvate + Glycine (R00588, EC 2.6.1.45). Catalysed by alanine-glyoxylate transaminase / serine-glyoxylate transaminase / serine-pyruvate transaminase: VV1_1425.
8) Hydroxypyruvate => D-Glycerate. D-Glycerate + NAD+ <=> Hydroxypyruvate + NADH + H+ (R01388, EC 1.1.1.29). Catalysed by glycerate dehydrogenase: VV1_1462.
9) D-Glycerate => 3-Phospho-D-glycerate. Reaction R01514. No gene is listed for this step.
10) From the product of step 7: Glycine => Ammonia. Reaction R01221 (gcvP, lpdA, gcvT, gcvH), as in step 4 of module M00621.

C4-dicarboxylic acid cycle, phosphoenolpyruvate carboxykinase type (module M00170, partly present)
1) Phosphoenolpyruvate => Oxaloacetate. Orthophosphate + Oxaloacetate <=> H2O + Phosphoenolpyruvate + CO2 (R00345, EC 4.1.1.31). Catalysed by phosphoenolpyruvate carboxylase: VV1_1369.
2) Oxaloacetate <=> L-Aspartate. Reaction R00355. No gene is listed for this step.
3) L-Aspartate <=> Oxaloacetate. Reaction R00355. No gene is listed for this step.
4) Oxaloacetate => Phosphoenolpyruvate. ATP + Oxaloacetate <=> ADP + Phosphoenolpyruvate + CO2 (R00341, EC 4.1.1.49). Catalysed by phosphoenolpyruvate carboxykinase (ATP): pckA (VV1_0881).

Further reactions
- Acetyl-CoA => Malonyl-CoA. ATP + Acetyl-CoA + HCO3- <=> ADP + Orthophosphate + Malonyl-CoA (R00742, EC 6.4.1.2). Catalysed by acetyl-CoA carboxylase, biotin carboxylase subunit: accC (VV1_1234); acetyl-CoA carboxylase carboxyl transferase subunit alpha: accA (VV1_1876); acetyl-CoA carboxylase carboxyl transferase subunit beta: accD (VV1_1993); acetyl-CoA carboxylase biotin carboxyl carrier protein: accB (VV1_1235).
- 3-Hydroxypropionyl-CoA => Propenoyl-CoA. 3-Hydroxypropionyl-CoA <=> Propenoyl-CoA + H2O (R03045, EC 4.2.1.17). Catalysed by 3-hydroxyacyl-CoA dehydrogenase / enoyl-CoA hydratase / 3-hydroxybutyryl-CoA epimerase: fadJ (VV1_1976); 3-hydroxyacyl-CoA dehydrogenase / enoyl-CoA hydratase / 3-hydroxybutyryl-CoA epimerase / enoyl-CoA isomerase: fadB (VV1_0981).
- Crotonoyl-CoA <=> (S)-3-Hydroxybutanoyl-CoA. (S)-3-Hydroxybutanoyl-CoA <=> Crotonoyl-CoA + H2O (R03026, EC 4.2.1.17). Catalysed by 3-hydroxyacyl-CoA dehydrogenase / enoyl-CoA hydratase / 3-hydroxybutyryl-CoA epimerase: fadJ; 3-hydroxyacyl-CoA dehydrogenase / enoyl-CoA hydratase / 3-hydroxybutyryl-CoA epimerase / enoyl-CoA isomerase: fadB.
- (S)-3-Hydroxybutanoyl-CoA <=> Acetoacetyl-CoA. (S)-3-Hydroxybutanoyl-CoA + NAD+ <=> Acetoacetyl-CoA + NADH + H+ (R01975, EC 1.1.1.35). Catalysed by 3-hydroxyacyl-CoA dehydrogenase / enoyl-CoA hydratase / 3-hydroxybutyryl-CoA epimerase: fadJ; 3-hydroxyacyl-CoA dehydrogenase / enoyl-CoA hydratase / 3-hydroxybutyryl-CoA epimerase / enoyl-CoA isomerase: fadB.
- Acetoacetyl-CoA <=> Acetyl-CoA. 2 Acetyl-CoA <=> CoA + Acetoacetyl-CoA (R00238, EC 2.3.1.9). Catalysed by acetyl-CoA C-acetyltransferase: VV2_0494, VV2_0741.
- Pyruvate => Phosphoenolpyruvate. ATP + Pyruvate + H2O <=> AMP + Phosphoenolpyruvate + Orthophosphate (R00199, EC 2.7.9.2). Catalysed by pyruvate, water dikinase: ppsA (VV2_0005).
- Acetoacetyl-CoA <=> (R)-3-Hydroxybutanoyl-CoA. (R)-3-Hydroxybutanoyl-CoA + NADP+ <=> Acetoacetyl-CoA + NADPH + H+ (R01977, EC 1.1.1.36). Catalysed by acetoacetyl-CoA reductase: VV2_0742.
- D-Fructose 6-phosphate => D-Fructose 1,6-bisphosphate. ATP + D-Fructose 6-phosphate <=> ADP + D-Fructose 1,6-bisphosphate (R00756, EC 2.7.1.11). Catalysed by 6-phosphofructokinase 1: pfkA (VV1_1257).
- (S)-Malate <=> Pyruvate. (S)-Malate + NAD+ <=> Pyruvate + CO2 + NADH + H+ (R00214, EC 1.1.1.38). Catalysed by malate dehydrogenase (oxaloacetate-decarboxylating): VV1_2801.
- Acetate => Acetyl-CoA. ATP + Acetate + CoA <=> AMP + Diphosphate + Acetyl-CoA (R00235, EC 6.2.1.1). Catalysed by acetyl-CoA synthetase: acsA (VV1_1237).
- Formate + Tetrahydrofolate => 10-Formyltetrahydrofolate. Tetrahydrofolate + Formate + ATP <=> ADP + Orthophosphate + 10-Formyltetrahydrofolate (R00943, EC 6.3.4.3). Catalysed by formate--tetrahydrofolate ligase: VV2_0216.
- 10-Formyltetrahydrofolate => 5,10-Methenyltetrahydrofolate. 5,10-Methenyltetrahydrofolate + H2O <=> 10-Formyltetrahydrofolate + H+ (R01655, EC 3.5.4.9). Catalysed by methylenetetrahydrofolate dehydrogenase (NADP+) / methenyltetrahydrofolate cyclohydrolase: VV1_2022.
- 5,10-Methenyltetrahydrofolate => 5,10-Methylenetetrahydrofolate. 5,10-Methylenetetrahydrofolate + NADP+ <=> 5,10-Methenyltetrahydrofolate + NADPH (R01220, EC 1.5.1.5). Catalysed by methylenetetrahydrofolate dehydrogenase (NADP+) / methenyltetrahydrofolate cyclohydrolase: VV1_2022.
- 5,10-Methylenetetrahydrofolate => 5-Methyltetrahydrofolate. 5-Methyltetrahydrofolate + NAD+ <=> 5,10-Methylenetetrahydrofolate + NADH + H+ (R07168, EC 1.5.1.54). Catalysed by methylenetetrahydrofolate reductase (NADH): metF (VV1_1366).
- 3-Oxopropanoate => Acetyl-CoA. 3-Oxopropanoate + CoA + NAD+ <=> Acetyl-CoA + CO2 + NADH + H+ (R00705, EC 1.2.1.18, 1.2.1.27). Catalysed by malonate-semialdehyde dehydrogenase (acetylating) / methylmalonate-semialdehyde dehydrogenase: mmsA (VV2_0493).
- 3-Oxopropanoate => Acetyl-CoA. 3-Oxopropanoate + CoA + NADP+ <=> Acetyl-CoA + CO2 + NADPH + H+ (R00706, EC 1.2.1.18). Catalysed by malonate-semialdehyde dehydrogenase (acetylating) / methylmalonate-semialdehyde dehydrogenase: mmsA.
- 2-Dehydro-3-deoxy-D-gluconate => 2-Dehydro-3-deoxy-6-phospho-D-gluconate. ATP + 2-Dehydro-3-deoxy-D-gluconate <=> ADP + 2-Dehydro-3-deoxy-6-phospho-D-gluconate (R01541, EC 2.7.1.45). Catalysed by 2-dehydro-3-deoxygluconokinase: VV2_0905, VV2_1071.
- (S)-Malate <=> Pyruvate + CO2. (S)-Malate + NADP+ <=> Pyruvate + CO2 + NADPH + H+ (R00216, EC 1.1.1.40). Catalysed by malate dehydrogenase (oxaloacetate-decarboxylating)(NADP+): VV1_1361.
- D-Ribose 5-phosphate <=> 5-Phospho-alpha-D-ribose 1-diphosphate. ATP + D-Ribose 5-phosphate <=> AMP + 5-Phospho-alpha-D-ribose 1-diphosphate (R01049, EC 2.7.6.1). Catalysed by ribose-phosphate pyrophosphokinase: VV1_0257.
- Pyruvate => Acetyl-CoA. Pyruvate + CoA + NAD+ <=> Acetyl-CoA + CO2 + NADH + H+ (R00209, EC 1.2.1.104). Catalysed by pyruvate dehydrogenase E1 component: aceE (VV1_1630); dihydrolipoyl dehydrogenase: lpdA; pyruvate dehydrogenase E2 component (dihydrolipoyllysine-residue acetyltransferase): aceF (VV1_1631).
- Crotonoyl-CoA => Butanoyl-CoA. Butanoyl-CoA + NAD+ <=> Crotonoyl-CoA + NADH + H+ (R01171, EC 1.3.1.44). Catalysed by enoyl-[acyl-carrier protein] reductase / trans-2-enoyl-CoA reductase (NAD+): VV1_2829, VV2_0265.
- 2-Oxoglutarate => Succinyl-CoA. 2-Oxoglutarate + CoA + NAD+ <=> Succinyl-CoA + CO2 + NADH + H+ (R08549, EC 1.2.1.105). Catalysed by 2-oxoglutarate dehydrogenase E1 component: sucA; dihydrolipoyl dehydrogenase: lpdA; 2-oxoglutarate dehydrogenase E2 component (dihydrolipoamide succinyltransferase): sucB.
- alpha-D-Glucose 6-phosphate <=> beta-D-Fructose 6-phosphate (R02740, EC 5.3.1.9). Catalysed by glucose-6-phosphate isomerase: VV1_1396.
- L-Serine => Ammonia + Pyruvate. L-Serine <=> Pyruvate + Ammonia (R00220, EC 4.3.1.17, 4.3.1.19). Catalysed by L-serine dehydratase: sdaA (VV1_2260), sdaA (VV2_1677); threonine dehydratase: ilvA (VV1_1028).
- Formate => CO2. Formate + NAD+ <=> H+ + CO2 + NADH (R00519, EC 1.17.1.9). Catalysed by formate dehydrogenase major subunit: VV1_2590, fdhA (VV2_1360); formate dehydrogenase iron-sulfur subunit: VV1_2591; formate dehydrogenase subunit gamma: VV1_2592.
- D-Gluconic acid => 6-Phospho-D-gluconate. ATP + D-Gluconic acid <=> ADP + 6-Phospho-D-gluconate (R01737, EC 2.7.1.12). Catalysed by gluconokinase: VV1_1100.
- Formaldehyde => Formate. S-Formylglutathione + H2O <=> Formate + Glutathione (R00527, EC 3.1.2.12). Catalysed by S-formylglutathione hydrolase: fghA (VV1_0345).
- Formaldehyde => Formate. S-(Hydroxymethyl)glutathione + NAD+ <=> S-Formylglutathione + NADH + H+ (R06983, EC 1.1.1.284). Catalysed by S-(hydroxymethyl)glutathione dehydrogenase / alcohol dehydrogenase: VV1_0344.

Modules complete in this genome
- Serine biosynthesis, glycerate-3P => serine (M00020)
- Cysteine biosynthesis, serine => cysteine (M00021)
- Citrate cycle, first carbon oxidation, oxaloacetate => 2-oxoglutarate (M00010)
- Citrate cycle, second carbon oxidation, 2-oxoglutarate => oxaloacetate (M00011)
- Glyoxylate cycle (M00012)
- Glycolysis, core module involving three-carbon compounds (M00002)
- Pentose phosphate pathway (Pentose phosphate cycle) (M00004)
- PRPP biosynthesis, ribose-5P => PRPP (M00005)
- Pentose phosphate pathway, oxidative phase, glucose-6P => ribulose-5P (M00006)
- Pentose phosphate pathway, non-oxidative phase, fructose-6P => ribose-5P (M00007)
- Entner-Doudoroff pathway, glucose-6P => glyceraldehyde-3P + pyruvate (M00008)
- Citrate cycle (TCA cycle, Krebs cycle) (M00009)
- Glycine cleavage system (M00621)
- Phosphate acetyltransferase-acetate kinase pathway, acetyl-CoA => acetate (M00579)
- CAM (Crassulacean acid metabolism), dark (M00168)
- Pyruvate oxidation, pyruvate => acetyl-CoA (M00307)
- Methylcitrate cycle (M00982)
